1965588.0 (lanl/friendlyNets): Fatty acid biosynthesis
Organism: Anaerofilum sp. An201
23 reactions and 13 genes.
The model file names no subsystems; reactions are grouped by the subsystem or pathway that their identifiers have in BiGG, VMH, KEGG or MetaCyc, so a group may be only a fragment of its pathway.

- (R)-3-Hydroxyoctanoyl-[acyl-carrier protein] <=> (2E)-Octenoyl-[acp] + H2O in the cytosol. (3R)-3-Hydroxybutanoyl-[acyl-carrier-protein] hydro-lyase (EC 2.3.1.85, 2.3.1.86, 4.2.1.58), encoded by WP_087293665.1.
- (R)-3-Hydroxybutanoyl-[acyl-carrier protein] <=> But-2-enoyl-[acyl-carrier protein] + H2O in the cytosol. (3R)-3-Hydroxybutanoyl-[acyl-carrier-protein] hydro-lyase (EC 4.2.1.58), encoded by WP_087293665.1.
- HMA <=> (2E)-Tetradecenoyl-[acp] + H2O in the cytosol. (3R)-3-Hydroxypalmitoyl-[acyl-carrier-protein] hydro-lyase (EC 2.3.1.85, 2.3.1.86, 4.2.1.59), encoded by WP_087293665.1.
- R-3-hydroxypalmitoyl-acyl-carrierprotein- + NADP <=> 3-oxohexadecanoyl-acp + NADPH in the cytosol. (3R)-3-Hydroxypalmitoyl-[acyl-carrier-protein]:NADP+ oxidoreductase (EC 1.1.1.100, 2.3.1.85, 2.3.1.86), encoded by WP_087293661.1 or WP_087293269.1.
- D-3-Hydroxydodecanoyl-[acp] + NADP <=> NADPH + 3-oxododecanoyl-acp in the cytosol. (3R)-3-Hydroxydodecanoyl-[acyl-carrier-protein]:NADP+ oxidoreductase (EC 1.1.1.100, 2.3.1.85, 2.3.1.86), encoded by WP_087293661.1 or WP_087293269.1.
- (R)-3-Hydroxydecanoyl-[acyl-carrier protein] + NADP <=> 3-oxodecanoyl-acp + NADPH + H+ in the cytosol. (3R)-3-Hydroxydecanoyl-[acyl-carrier-protein]:NADP+ oxidoreductase (EC 1.1.1.100, 2.3.1.85, 2.3.1.86), encoded by WP_087293661.1 or WP_087293269.1.
- D-3-Hydroxyhexanoyl-[acp] + NADP <=> NADPH + 3-Oxohexanoyl-[acp] in the cytosol. (3R)-3-Hydroxyhexanoyl-[acyl-carrier-protein]:NADP+ oxidoreductase (EC 1.1.1.100, 2.3.1.85, 2.3.1.86), encoded by WP_087293661.1 or WP_087293269.1.
- D-3-Hydroxyhexanoyl-[acp] <=> (2E)-Hexenoyl-[acp] + H2O in the cytosol. (3R)-3-Hydroxybutanoyl-[acyl-carrier-protein] hydro-lyase (EC 2.3.1.85, 2.3.1.86, 4.2.1.58), encoded by WP_087293665.1.
- NADP + (R)-3-Hydroxybutanoyl-[acyl-carrier protein] <=> NADPH + Acetoacetyl-ACP in the cytosol. (3R)-3-Hydroxybutanoyl-[acyl-carrier protein]:NADP+ oxidoreductase (EC 1.1.1.100, 2.3.1.85, 2.3.1.86), encoded by WP_087293661.1 or WP_087293269.1.
- NADP + HMA <=> NADPH + 3-oxotetradecanoyl-acp in the cytosol. (3R)-3-Hydroxytetradecanoyl-[acyl-carrier-protein]:NADP+ oxidoreductase (EC 1.1.1.100, 2.3.1.85, 2.3.1.86), encoded by WP_087293661.1 or WP_087293269.1.
- D-3-Hydroxydodecanoyl-[acp] <=> (2E)-Dodecenoyl-[acp] + H2O in the cytosol. (3R)-3-Hydroxybutanoyl-[acyl-carrier-protein] hydro-lyase (EC 2.3.1.85, 2.3.1.86, 4.2.1.58), encoded by WP_087293665.1.
- ATP + Acetyl-CoA + H2CO3 => ADP + Phosphate + H+ + Malonyl-CoA in the cytosol. Acetyl-CoA:carbon-dioxide ligase (ADP-forming) (EC 6.4.1.2), encoded by WP_206397748.1 or WP_087294225.1 or WP_087294223.1 or WP_087293652.1 or WP_087294225.1.
- H+ + Malonyl-CoA + ACP <=> CoA + Malonyl-acyl-carrierprotein- in the cytosol. Malonyl-CoA:[acyl-carrier-protein] S-malonyltransferase (EC 2.3.1.39, 2.3.1.85, 2.3.1.86), encoded by WP_087293646.1 or WP_087293266.1 or WP_087290228.1 or WP_087293660.1.
- Butyryl-ACP + Malonyl-acyl-carrierprotein- => 3-Oxohexanoyl-[acp] + CO2 + ACP in the cytosol. butyryl-[acyl-carrier protein]:malonyl-[acyl-carrier-protein] C-acyltransferase (decarboxylating) (EC 2.3.1.179, 2.3.1.180, 2.3.1.41), encoded by WP_242969265.1.
- Acetyl-CoA + ACP <=> CoA + Acetyl-ACP in the cytosol. acetyl-CoA:[acyl-carrier-protein] S-acetyltransferase (EC 2.3.1.179, 2.3.1.180, 2.3.1.38), encoded by WP_087293646.1 or WP_087293266.1 or WP_087290228.1.
- Acetyl-ACP + Malonyl-acyl-carrierprotein- => CO2 + Acetoacetyl-ACP + ACP in the cytosol. Acyl-[acyl-carrier-protein]:malonyl-[acyl-carrier-protein] C-acyltransferase (decarboxylating) (EC 2.3.1.179, 2.3.1.180, 2.3.1.41), encoded by WP_242969265.1.
- Hexanoyl-ACP + H+ + Malonyl-acyl-carrierprotein- => 3-oxooctanoyl-acp + CO2 + ACP in the cytosol. hexanoyl-[acyl-carrier protein]:malonyl-[acyl-carrier-protein] C-acyltransferase (decarboxylating) (EC 2.3.1.179, 2.3.1.180, 2.3.1.41), encoded by WP_242969265.1.
- NADP + (R)-3-Hydroxyoctanoyl-[acyl-carrier protein] <=> NADPH + H+ + 3-oxooctanoyl-acp in the cytosol. (3R)-3-Hydroxyoctanoyl-[acyl-carrier-protein]:NADP+ oxidoreductase (EC 1.1.1.100, 2.3.1.85, 2.3.1.86), encoded by WP_087293661.1 or WP_087293269.1.
- Acetyl-CoA + Malonyl-acyl-carrierprotein- => Acetoacetyl-ACP + CoA + CO2 in the cytosol. FabH (EC 2.3.1.180), encoded by WP_087293654.1.
- Decanoyl-ACP + Malonyl-acyl-carrierprotein- => 3-oxododecanoyl-acp + CO2 + ACP in the cytosol. Decanoyl-[acyl-carrier protein]:malonyl-[acyl-carrier-protein] C-acyltransferase (decarboxylating) (EC 2.3.1.179, 2.3.1.180, 2.3.1.41), encoded by WP_242969265.1.
- Dodecanoyl-ACP + Malonyl-acyl-carrierprotein- => 3-oxotetradecanoyl-acp + CO2 + ACP in the cytosol. dodecanoyl-[acyl-carrier-protein]:malonyl-[acyl-carrier-protein] C-acyltransferase (decarboxylating) (EC 2.3.1.179, 2.3.1.180, 2.3.1.41), encoded by WP_242969265.1.
- Myristoyl-ACP + Malonyl-acyl-carrierprotein- => CO2 + 3-oxohexadecanoyl-acp + ACP in the cytosol. Tetradecanoyl-[acyl-carrier protein]:malonyl-[acyl-carrier-protein] C-acyltransferase (decarboxylating) (EC 2.3.1.179, 2.3.1.180, 2.3.1.41), encoded by WP_242969265.1.
- Octanoyl-ACP + Malonyl-acyl-carrierprotein- => CO2 + 3-oxodecanoyl-acp + ACP in the cytosol. Octanoyl-[acyl-carrier protein]:malonyl-[acyl-carrier-protein] C-acyltransferase (decarboxylating) (EC 2.3.1.179, 2.3.1.180, 2.3.1.41), encoded by WP_242969265.1.